One subsystem of Path2Models BMID000000142357, a genome-scale metabolic model of Chlamydia trachomatis D/SotonD6: 21 reactions and 8 genes.
The model assigns no subsystems; reactions are grouped by the KEGG pathway of their KEGG reaction, so a group may be only a fragment of its pathway. Arrows are two-way because the pipeline did not curate directions.

1. 5,10-Methylenetetrahydrofolate:glycine hydroxymethyltransferase, EC 2.1.2.1
   (6R)-5,10-methylenetetrahydrofolate + H2O + glycine <=> L-serine + (6S)-5,6,7,8-tetrahydrofolate  (intracellular)
   Genes: SOTOND6_00455 or MetaCyc_GJU4_458_MONOMER

2. 5,6,7,8-tetrahydrofolate:NAD+ oxidoreductase, EC 1.5.1.3
   H(+) + NADH(2-) + dihydrofolate(2-) <=> (6S)-5,6,7,8-tetrahydrofolate + NAD(+)  (intracellular)
   Genes: SOTOND6_00648

3. dihydrofolate:NAD+ oxidoreductase, EC 1.5.1.3
   H(+) + NADH(2-) + folate <=> dihydrofolate(2-) + NAD(+)  (intracellular)
   Genes: SOTOND6_00648

4. 5,6,7,8-tetrahydrofolate:NADP+ oxidoreductase, EC 1.5.1.3
   H(+) + dihydrofolate(2-) + NADPH <=> NADP(+) + (6S)-5,6,7,8-tetrahydrofolate  (intracellular)
   Genes: SOTOND6_00648 or MetaCyc_GJU4_645_MONOMER

5. dihydrofolate:NADP+ oxidoreductase, EC 1.5.1.3
   H(+) + NADPH + folate <=> dihydrofolate(2-) + NADP(+)  (intracellular)
   Genes: SOTOND6_00648

6. 5,10-Methylenetetrahydrofolate:dUMP C-methyltransferase, EC 2.1.1.45
   (6R)-5,10-methylenetetrahydrofolate + dUMP <=> dTMP + dihydrofolate(2-)  (intracellular)
   Genes: MetaCyc_GJU4_645_MONOMER

7. 5,10-methylenetetrahydrofolate:NADP+ oxidoreductase, EC 1.5.1.5
   (6R)-5,10-methylenetetrahydrofolate + NADP(+) <=> (6R)-5,10-methenyltetrahydrofolate + NADPH  (intracellular)
   Genes: SOTOND6_00081 or MetaCyc_GJU4_82_MONOMER

8. 5,10-Methenyltetrahydrofolate 5-hydrolase (decyclizing), EC 3.5.4.9, 6.3.4.3
   H2O + (6R)-5,10-methenyltetrahydrofolate <=> H(+) + 10-formyltetrahydrofolate(2-)  (intracellular)
   Genes: SOTOND6_00081 or MetaCyc_GJU4_82_MONOMER

9. 10-Formyltetrahydrofolate:L-methionyl-tRNA N-formyltransferase, EC 2.1.2.9
   (6S)-5,6,7,8-tetrahydrofolate + N-formylmethionyl-tRNA(fMet) <=> 10-formyltetrahydrofolate(2-) + Met-tRNA(Met)  (intracellular)
   Genes: SOTOND6_00561

10. 10-Formyltetrahydrofolate amidohydrolase, EC 3.5.1.10
   H2O + 10-formyltetrahydrofolate(2-) <=> H(+) + formate + (6S)-5,6,7,8-tetrahydrofolate  (intracellular)

11. Formate:tetrahydrofolate ligase (ADP-forming), EC 3.5.4.9, 6.3.4.3
   ATP + formate + (6S)-5,6,7,8-tetrahydrofolate <=> 10-formyltetrahydrofolate(2-) + ADP + phosphate  (intracellular)

12. 5,6,7,8-tetrahydrofolate:NAD+ oxidoreductase, EC 1.5.1.3
   2 H(+) + 2 NADH(2-) + folate <=> (6S)-5,6,7,8-tetrahydrofolate + 2 NAD(+)  (intracellular)
   Genes: SOTOND6_00648

13. 5,10-methylenetetrahydrofolate:NAD+ oxidoreductase, EC 1.5.1.15, 1.5.1.5
   (6R)-5,10-methylenetetrahydrofolate + NAD(+) <=> NADH(2-) + (6R)-5,10-methenyltetrahydrofolate  (intracellular)
   Genes: SOTOND6_00081 or MetaCyc_GJU4_82_MONOMER

14. 5-Formyltetrahydrofolate cyclo-ligase (ADP-forming), EC 6.3.3.2
   H(+) + ATP + 5-Formyltetrahydrofolate <=> H(+) + (6R)-5,10-methenyltetrahydrofolate + ADP + phosphate  (intracellular)
   Genes: SOTOND6_00687

15. 5-methyltetrahydrofolate:NAD+ oxidoreductase, EC 1.5.1.20
   H(+) + NADH(2-) + (6R)-5,10-methylenetetrahydrofolate <=> 5-methyltetrahydrofolate(2-) + NAD(+)  (intracellular)

16. Trimethylsulfonium:tetrahydrofolate N-methyltransferase, EC 2.1.1.19
   H(+) + 5-methyltetrahydrofolate(2-) + dimethyl sulfide <=> trimethylsulfonium + (6S)-5,6,7,8-tetrahydrofolate  (intracellular)

17. 5,6,7,8-tetrahydrofolate:NADP+ oxidoreductase, EC 1.5.1.3
   2 H(+) + 2 NADPH + folate <=> 2 NADP(+) + (6S)-5,6,7,8-tetrahydrofolate  (intracellular)
   Genes: SOTOND6_00648

18. 5,10-Methylenetetrahydrofolate:D-alanine 2-hydroxymethyltransferase, EC 2.1.2.7
   D-alanine zwitterion + (6R)-5,10-methylenetetrahydrofolate + H2O <=> 2-methylserine zwitterion + (6S)-5,6,7,8-tetrahydrofolate  (intracellular)
   Genes: SOTOND6_00455

19. S-aminomethyldihydrolipoylprotein:(6S)-tetrahydrofolate aminomethyltransferase (ammonia-forming), EC 2.1.2.10
   NH4(+) + dihydrolipoylprotein + (6R)-5,10-methylenetetrahydrofolate <=> (6S)-5,6,7,8-tetrahydrofolate + S(8)-aminomethyldihydrolipoylprotein  (intracellular)
   Genes: SOTOND6_00455

20. 5-Methyltetrahydrofolate:L-homocysteine S-methyltransferase, EC 2.1.1.13, 2.1.1.14
   L-methionine zwitterion + (6S)-5,6,7,8-tetrahydrofolate <=> homocysteine zwitterion + 5-methyltetrahydrofolate(2-)  (intracellular)

21. 5-methyltetrahydrofolate:ferredoxin oxidoreductase, EC 1.5.7.1
   2 H(+) + 2 reduced ferredoxin + (6R)-5,10-methylenetetrahydrofolate <=> 2 oxidized ferredoxin + 5-methyltetrahydrofolate(2-)  (intracellular)

Subsystem: One carbon pool by folate